N-glycan metabolism in Homo sapiens
Subsystem of MDAMB_231 (SysBioChalmers/EnzymeConstrained_humanModels), a genome-scale metabolic model of Homo sapiens. It holds 99 reactions and 62 genes.

- PPi + trans,trans,cis-geranyl-geranyl-pp ⇌ dimethylallyl-PP + farnesyl-PP in the cytosol. (2E, 6E)-Farnesyl Diphosphate Synthase (EC 2.5.1.10), encoded by GGPS1 or FDPS. PMID 9741684, 9054372.
- isopentenyl-pPP + 17.6 trans,trans,cis-geranyl-geranyl-pp → 0.1 dehydrodolichol-diphosphate + 17.6 PPi in the cytosol. HMR_7254 (EC 2.5.1.87), encoded by DHDDS.
- dehydrodolichol-diphosphate → dolichyl-diphosphate in the cytosol. HMR 7255, no gene assigned.
- dolichyl-diphosphate + H2O → dolichyl-phosphate + Pi in the cytosol. Dolichyl-Diphosphate Phosphohydrolase (EC 3.6.1.43), encoded by DOLPP1.
- dolichyl-phosphate + UDP-N-acetylglucosamine → N-acetyl-D-glucosaminyldiphosphodolichol + UMP in the cytosol. HMR_7264 (EC 2.7.8.15), encoded by DPAGT1.
- N-acetyl-D-glucosaminyldiphosphodolichol + UDP-N-acetylglucosamine → N,N-chitobiosyldiphosphodolichol + UDP in the cytosol. HMR_7265 (EC 2.4.1.141), encoded by ALG13 or ALG14.
- GDP-mannose + N,N-chitobiosyldiphosphodolichol → beta-D-mannosyldiacetylchitobiosyldiphosphodolichol + GDP in the cytosol. HMR_7266 (EC 2.4.1.142), encoded by ALG1.
- beta-D-mannosyldiacetylchitobiosyldiphosphodolichol + GDP-mannose → alpha-D-mannosyl-beta-D-mannosyl-diacetylchitobiosyldiphosphodolichol + GDP in the cytosol. HMR_7267 (EC 2.4.1.132), encoded by ALG2.
- alpha-D-mannosyl-beta-D-mannosyl-diacetylchitobiosyldiphosphodolichol + GDP-mannose → G00005 + GDP in the cytosol. HMR_7268 (EC 2.4.1.257), encoded by ALG2.
- G00005 + GDP-mannose → G10526 + GDP in the cytosol. HMR_7269 (EC 2.4.1.131), encoded by ALG11.
- G10526 + GDP-mannose → G00006 + GDP in the cytosol. HMR_7270 (EC 2.4.1.131), encoded by ALG11.
- 0.1 beta-D-mannosyldiacetylchitobiosyldiphosphodolichol + GDP-mannose → 0.1 alpha-D-mannosyl-beta-D-mannosyl-diacetylchitobiosyldiphosphodolichol + GDP + H+ in the cytosol. Glycolipid 1, 3-Alpha-D-Mannosyltransferase (Liver) (EC 2.4.1.132), encoded by ALG2.
- GDP-mannose + 0.1 N,N-chitobiosyldiphosphodolichol → 0.1 beta-D-mannosyldiacetylchitobiosyldiphosphodolichol + GDP + H+ in the cytosol. GDPmannose:Chitobiosyldiphosphodolichol Beta-D-Mannosyltransferase (Liver) (EC 2.4.1.142), encoded by ALG1.
- dolichyl-phosphate + GDP-mannose → dolichyl-phosphate-D-mannose + GDP in the cytosol. HMR_7271 (EC 2.4.1.83), encoded by DPM1 and DPM2 and DPM3.
- dolichyl-phosphate + UDP-glucose → UDP + dolichyl-D-glucosyl-phosphate in the cytosol. UDPglucose:Dolichyl-Phosphate Beta-D-Glucosyltransferase (Liver) (EC 2.4.1.117), encoded by ALG5. PMID 8280060.
- CTP + dolichol → CDP + dolichyl-phosphate in the cytosol. HMR_7263 (EC 2.7.1.108), encoded by DOLK.
- dolichyl-phosphate-D-mannose + G00006 → dolichyl-phosphate + G10595 in the endoplasmic reticulum. HMR_7274 (EC 2.4.1.258), encoded by ALG3.
- dolichyl-phosphate + H2O → dolichol + Pi in the endoplasmic reticulum. HMR_7261 (EC 2.4.1.256), encoded by ALG10.
- dolichyl-phosphate + UDP-glucose → dolichyl-D-glucosyl-phosphate + UDP in the endoplasmic reticulum. UDPglucose:Dolichyl-Phosphate Beta-D-Glucosyltransferase (EC 2.4.1.117), encoded by ALG5.
- dolichyl-D-glucosyl-phosphate + G00007 → dolichyl-phosphate + G10598 in the endoplasmic reticulum. HMR_7279 (EC 2.4.1.267), encoded by ALG6.
- dolichyl-D-glucosyl-phosphate + G10598 → dolichyl-phosphate + G10599 + 10 H+ in the endoplasmic reticulum. HMR_7280 (EC 2.4.1.265), encoded by ALG8.
- dolichyl-D-glucosyl-phosphate + G10599 → (Glc)3 (GlcNAc)2 (Man)9 (PP-Dol)1 + dolichyl-phosphate + 10 H+ in the endoplasmic reticulum. HMR_7281 (EC 2.4.1.256), encoded by ALG10 or ALG10B.
- (Glc)3 (GlcNAc)2 (Man)9 (PP-Dol)1 + [protein]-L-asparagine → (alpha-D-Glucosyl)3-(alpha-D-mannosyl)8-beta-D-mannosyl-diacetylchitobiosyl-L-asparagine (protein) + dolichyl-diphosphate in the endoplasmic reticulum. HMR_7285 (EC 2.4.99.18), encoded by (RPN2 and DAD1 and STT3A and RPN1 and DDOST) or (TUSC3 and RPN2 and DAD1 and STT3B and RPN1 and DDOST).
- (alpha-D-Glucosyl)3-(alpha-D-mannosyl)8-beta-D-mannosyl-diacetylchitobiosyl-L-asparagine (protein) + H2O → (alpha-D-Glucosyl)2-(alpha-D-mannosyl)8-beta-D-mannosyl-diacetylchitobiosyl-L-asparagine (protein) + glucose in the endoplasmic reticulum. HMR_7286 (EC 3.2.1.106), encoded by MOGS.
- (alpha-D-Glucosyl)2-(alpha-D-mannosyl)8-beta-D-mannosyl-diacetylchitobiosyl-L-asparagine (protein) + H2O → (alpha-D-Glucosyl)-(alpha-D-mannosyl)8-beta-D-mannosyl-diacetylchitobiosyl-L-asparagine (protein) + glucose in the endoplasmic reticulum. HMR_7287 (EC 3.2.1.84), encoded by GANAB.
- (alpha-D-Glucosyl)-(alpha-D-mannosyl)8-beta-D-mannosyl-diacetylchitobiosyl-L-asparagine (protein) + H2O → glucosyl-(alpha-D-mannosyl)7-beta-D-mannosyl-diacetylchitobiosyl-L-asparagine, isoform C (protein) + mannose in the endoplasmic reticulum. HMR_7288, no gene assigned.
- glucosyl-(alpha-D-mannosyl)7-beta-D-mannosyl-diacetylchitobiosyl-L-asparagine, isoform C (protein) + H2O → glucosyl-(alpha-D-mannosyl)6-beta-D-mannosyl-diacetylchitobiosyl-L-asparagine (protein) + mannose in the endoplasmic reticulum. HMR_7291 (EC 3.2.1.113), encoded by MAN1A1 or MAN1B1 or MAN1A2.
- (alpha-D-Glucosyl)-(alpha-D-mannosyl)8-beta-D-mannosyl-diacetylchitobiosyl-L-asparagine (protein) + H2O → glucosyl-(alpha-D-mannosyl)7-beta-D-mannosyl-diacetylchitobiosyl-L-asparagine, isoform B (protein) + mannose in the endoplasmic reticulum. HMR_7289 (EC 3.2.1.113), encoded by MAN1A1 or MAN1B1 or MAN1A2.
- (alpha-D-Glucosyl)-(alpha-D-mannosyl)8-beta-D-mannosyl-diacetylchitobiosyl-L-asparagine (protein) + H2O → (alpha-D-mannosyl)8-beta-D-mannosyl-diacetylchitobiosyl-L-asparagine (protein) + glucose in the endoplasmic reticulum. HMR_7290, no gene assigned.
- (alpha-D-mannosyl)8-beta-D-mannosyl-diacetylchitobiosyl-L-asparagine (protein) + H2O → (alpha-D-mannosyl)7-beta-D-mannosyl-diacetylchitobiosyl-L-asparagine, isoform B (protein) + mannose in the endoplasmic reticulum. HMR_7293 (EC 3.2.1.113), encoded by MAN1A1 or MAN1B1 or MAN1A2.
- dolichyl-diphosphate + H2O → dolichyl-phosphate + Pi in the endoplasmic reticulum. HMR_8691, encoded by DOLPP1.
- 0.1 dolichyl-D-glucosyl-phosphate + 0.1 G10599 → 0.1 (Glc)3 (GlcNAc)2 (Man)9 (PP-Dol)1 + 0.1 dolichyl-phosphate + H+ in the endoplasmic reticulum. Dolichyl-Phosphate-Glucose-Glycolipid Alpha-Glucosyltransferase (Liver), encoded by ALG8.
- 0.1 dolichyl-D-glucosyl-phosphate + 0.1 G10598 → 0.1 dolichyl-phosphate + 0.1 G10599 + H+ in the endoplasmic reticulum. Dolichyl-Phosphate-Glucose-Glycolipid Alpha-Glucosyltransferase (Liver) (EC 2.7.1.108), encoded by ALG6.
- dolichyl-phosphate-D-mannose + G10595 → dolichyl-phosphate + G10596 in the endoplasmic reticulum. HMR_7275 (EC 2.4.1.259), encoded by ALG9.
- dolichyl-phosphate-D-mannose + G10596 → dolichyl-phosphate + G10597 in the endoplasmic reticulum. HMR_7276 (EC 2.4.1.260), encoded by ALG12.
- dolichyl-phosphate-D-mannose + G10597 → dolichyl-phosphate + G00007 in the endoplasmic reticulum. HMR_7277 (EC 2.4.1.261), encoded by ALG9.
- (alpha-D-mannosyl)8-beta-D-mannosyl-diacetylchitobiosyl-L-asparagine (protein) + H2O → (alpha-D-mannosyl)7-beta-D-mannosyl-diacetylchitobiosyl-L-asparagine, isoform A (protein) + mannose in the Golgi apparatus. HMR_7308 (EC 3.2.1.113), encoded by MAN1A1 or MAN1B1 or MAN1A2.
- (alpha-D-mannosyl)7-beta-D-mannosyl-diacetylchitobiosyl-L-asparagine, isoform A (protein) + H2O → (alpha-D-mannosyl)6-beta-D-mannosyl-diacetylchitobiosyl-L-asparagine (protein) (A) + mannose in the Golgi apparatus. HMR_7310 (EC 3.2.1.113), encoded by MAN1A1 or MAN1B1 or MAN1A2.
- (alpha-D-mannosyl)6-beta-D-mannosyl-diacetylchitobiosyl-L-asparagine (protein) (A) + H2O → (alpha-D-mannosyl)5-beta-D-mannosyl-diacetylchitobiosyl-L-asparagine (protein) (C) + mannose in the Golgi apparatus. HMR_7315 (EC 3.2.1.113), encoded by MAN1A1 or MAN1B1 or MAN1A2.
- (alpha-D-mannosyl)5-beta-D-mannosyl-diacetylchitobiosyl-L-asparagine (protein) (C) + H2O → (alpha-D-mannosyl)4-beta-D-mannosyl-diacetylchitobiosyl-L-asparagine (protein) + mannose in the Golgi apparatus. HMR_7320 (EC 3.2.1.113), encoded by MAN1A1 or MAN1B1 or MAN1A2.
- (alpha-D-mannosyl)4-beta-D-mannosyl-diacetylchitobiosyl-L-asparagine (protein) + UDP-N-acetylglucosamine → H+ + nm4masn + UDP in the Golgi apparatus. HMR_7323 (EC 2.4.1.101), encoded by MGAT1.
- 2 H2O + nm4masn → 2 mannose + nm2masn in the Golgi apparatus. HMR_7324 (EC 3.2.1.114), encoded by MAN2A1 or MAN2A2.
- nm2masn + UDP-N-acetylglucosamine → H+ + n2m2masn + UDP in the Golgi apparatus. HMR_7325 (EC 2.4.1.143), encoded by MGAT2.
- n2m2masn + UDP-N-acetylglucosamine → G00020 + UDP in the Golgi apparatus. HMR_7327 (EC 2.4.1.145), encoded by MGAT4A or MGAT4B.
- G00020 + UDP-N-acetylglucosamine → G00021 + UDP in the Golgi apparatus. HMR 7328 (EC 2.4.1.155), encoded by MGAT5.
- GDP-L-fucose + n2m2masn → fn2m2masn + GDP + H+ in the Golgi apparatus. HMR_7332 (EC 2.4.1.68), encoded by FUT8.
- fn2m2masn + 2 UDP-galactose → 2 H+ + l2fn2m2masn + 2 UDP in the Golgi apparatus. HMR_7333 (EC 2.4.1.38), encoded by B4GALT1 or B4GALT2 or B4GALT5 or B4GALT3.
- n2m2masn + UDP-N-acetylglucosamine → H+ + n3m2masn + UDP in the Golgi apparatus. HMR_8693 (EC 2.4.1.145), encoded by MGAT4A or MGAT4B.
- n3m2masn + UDP-N-acetylglucosamine → H+ + n4m2masn + UDP in the Golgi apparatus. HMR_8694 (EC 2.4.1.155), encoded by MGAT5.
- (alpha-D-mannosyl)7-beta-D-mannosyl-diacetylchitobiosyl-L-asparagine, isoform A (protein) + H2O → (alpha-D-mannosyl)6-beta-D-mannosyl-diacetylchitobiosyl-L-asparagine (protein) (C) + mannose in the Golgi apparatus. HMR_7313 (EC 3.2.1.113), encoded by MAN1A1 or MAN1B1 or MAN1A2.
- (alpha-D-mannosyl)6-beta-D-mannosyl-diacetylchitobiosyl-L-asparagine (protein) (C) + H2O → (alpha-D-mannosyl)5-beta-D-mannosyl-diacetylchitobiosyl-L-asparagine (protein) (C) + mannose in the Golgi apparatus. HMR_7319 (EC 3.2.1.113), encoded by MAN1A1 or MAN1B1 or MAN1A2.
- (alpha-D-mannosyl)8-beta-D-mannosyl-diacetylchitobiosyl-L-asparagine (protein) + H2O → (alpha-D-mannosyl)7-beta-D-mannosyl-diacetylchitobiosyl-L-asparagine, isoform C (protein) + mannose in the Golgi apparatus. HMR_7309 (EC 3.2.1.113), encoded by MAN1A1 or MAN1B1 or MAN1A2.
- (alpha-D-mannosyl)7-beta-D-mannosyl-diacetylchitobiosyl-L-asparagine, isoform C (protein) + H2O → (alpha-D-mannosyl)6-beta-D-mannosyl-diacetylchitobiosyl-L-asparagine (protein) (C) + mannose in the Golgi apparatus. HMR_7314 (EC 3.2.1.113), encoded by MAN1A1 or MAN1B1 or MAN1A2.
- (alpha-D-mannosyl)7-beta-D-mannosyl-diacetylchitobiosyl-L-asparagine, isoform B (protein) + H2O → (alpha-D-mannosyl)6-beta-D-mannosyl-diacetylchitobiosyl-L-asparagine (protein) (B1) + mannose in the Golgi apparatus. HMR_7311 (EC 3.2.1.113), encoded by MAN1A1 or MAN1B1 or MAN1A2.
- (alpha-D-mannosyl)6-beta-D-mannosyl-diacetylchitobiosyl-L-asparagine (protein) (B1) + H2O → (alpha-D-mannosyl)5-beta-D-mannosyl-diacetylchitobiosyl-L-asparagine (protein) (B1) + mannose in the Golgi apparatus. HMR_7316 (EC 3.2.1.113), encoded by MAN1A1 or MAN1B1 or MAN1A2.
- (alpha-D-mannosyl)5-beta-D-mannosyl-diacetylchitobiosyl-L-asparagine (protein) (B1) + H2O → (alpha-D-mannosyl)4-beta-D-mannosyl-diacetylchitobiosyl-L-asparagine (protein) + mannose in the Golgi apparatus. HMR_7321 (EC 3.2.1.113), encoded by MAN1A1 or MAN1B1 or MAN1A2.
- (alpha-D-mannosyl)7-beta-D-mannosyl-diacetylchitobiosyl-L-asparagine, isoform B (protein) + H2O → (alpha-D-mannosyl)6-beta-D-mannosyl-diacetylchitobiosyl-L-asparagine (protein) (B2) + mannose in the Golgi apparatus. HMR_7312 (EC 3.2.1.113), encoded by MAN1A1 or MAN1B1 or MAN1A2.
- (alpha-D-mannosyl)6-beta-D-mannosyl-diacetylchitobiosyl-L-asparagine (protein) (B2) + H2O → (alpha-D-mannosyl)5-beta-D-mannosyl-diacetylchitobiosyl-L-asparagine (protein) (B1) + mannose in the Golgi apparatus. HMR_7317 (EC 3.2.1.113), encoded by MAN1A1 or MAN1B1 or MAN1A2.
- (alpha-D-mannosyl)6-beta-D-mannosyl-diacetylchitobiosyl-L-asparagine (protein) (B2) + H2O → (alpha-D-mannosyl)5-beta-D-mannosyl-diacetylchitobiosyl-L-asparagine (protein) (B2) + mannose in the Golgi apparatus. HMR_7318 (EC 3.2.1.113), encoded by MAN1A1 or MAN1B1 or MAN1A2.
- (alpha-D-mannosyl)5-beta-D-mannosyl-diacetylchitobiosyl-L-asparagine (protein) (B2) + H2O → (alpha-D-mannosyl)4-beta-D-mannosyl-diacetylchitobiosyl-L-asparagine (protein) + mannose in the Golgi apparatus. HMR_7322 (EC 3.2.1.113), encoded by MAN1A1 or MAN1B1 or MAN1A2.
- H2O + PA6 → 6-deoxy-L-galactose + de-Fuc form of PA6 in the extracellular. HMR_7580 (EC 3.2.1.51), encoded by FUCA2 or FUCA1.
- H2O + PA6 → 6-deoxy-L-galactose + de-Fuc form of PA6 in the lysosome. HMR_7582 (EC 3.2.1.51), encoded by FUCA2 or FUCA1.
- de-Fuc form of PA6 + H2O → [protein]-L-asparagine + de-Fuc form of PA6 (wo peptide linkage) in the lysosome. HMR_7574 (EC 3.5.1.26), encoded by AGA.
- de-Fuc form of PA6 (wo peptide linkage) + H2O → de-Fuc, GlcNAc removed PA6 (wo peptide linkage) + N-acetylglucosamine in the lysosome. HMR_7575 (EC 3.2.1.96), encoded by ENGASE.
- de-Fuc, GlcNAc removed PA6 (wo peptide linkage) + 2 H2O → l2n2m2mn + 2 N-acetylneuraminate in the lysosome. HMR_7576 (EC 3.4.16.5, 3.2.1.18, 3.2.1.23), encoded by CTSA or NEU3 or GLB1 or NEU1.
- 2 H2O + l2n2m2mn → 2 galactose + n2m2mn in the lysosome. HMR_7577 (EC 3.1.6.4, 3.2.1.18, 3.2.1.23, 3.4.16.5), encoded by CTSA and GALNS and GLB1 and NEU1.
- 2 H2O + n2m2mn → (alpha-D-mannosyl)2-beta-D-mannosyl-N-acetylglucosamine + 2 N-acetylglucosamine in the lysosome. HMR_7578 (EC 3.2.1.52), encoded by HEXB or HEXD or HEXA.
- (alpha-D-mannosyl)2-beta-D-mannosyl-N-acetylglucosamine + 2 H2O → beta-1,4-mannose-N-acetylglucosamine + 2 mannose in the lysosome. HMR_7428 (EC 3.2.1.24), encoded by MAN2B2 or MAN2B1 or MAN2C1.
- beta-1,4-mannose-N-acetylglucosamine + H2O → mannose + N-acetylglucosamine in the lysosome. HMR_7429 (EC 3.2.1.25), encoded by MANBA.
- H2O + n2m2nmasn → [protein]-L-asparagine + n2m2nm in the lysosome. HMR_7585 (EC 3.5.1.26), encoded by AGA.
- H2O + n2m2nm → n2m2nmn + N-acetylglucosamine in the lysosome. HMR_7586, encoded by ENGASE.
- 3 H2O + n2m2nmn → (alpha-D-mannosyl)2-beta-D-mannosyl-N-acetylglucosamine + 3 N-acetylglucosamine in the lysosome. HMR_7587 (EC 3.2.1.52), encoded by HEXB or HEXD or HEXA.
- 0.1 dolichyl-phosphate-D-mannose + 0.1 G00006 → 0.1 dolichyl-phosphate + H+ + 0.1 (Alpha-D-Mannosyl)5-Beta-D-Mannosyl-Diacetylchitobiosyldiphosphodolichol, Human Liver Homolog in the endoplasmic reticulum. Dolichol-Phosphate Phosphohydrolase, Human (Liver) (EC 3.1.3.51), no gene assigned. PMID 11425794.
- 0.1 dolichyl-phosphate-D-mannose + 0.1 (Alpha-D-Mannosyl)5-Beta-D-Mannosyl-Diacetylchitobiosyldiphosphodolichol, Human Liver Homolog → 0.1 dolichyl-phosphate + H+ + 0.1 (Alpha-D-Mannosyl)6-Beta-D-Mannosyl-Diacetylchitobiosyldiphosphodolichol, Human Liver Homolog in the endoplasmic reticulum. Dolichyl-Phosphate D-Mannosyltransferase (Liver) (EC 2.4.1.83), encoded by DPM1 and DPM2 and DPM3. PMID 11420690.
- 0.1 dolichyl-phosphate-D-mannose + 0.1 (Alpha-D-Mannosyl)6-Beta-D-Mannosyl-Diacetylchitobiosyldiphosphodolichol, Human Liver Homolog → 0.1 dolichyl-phosphate + H+ + 0.1 (Alpha-D-Mannosyl)7-Beta-D-Mannosyl-Diacetylchitobiosyldiphosphodolichol, Human Liver Homolog in the endoplasmic reticulum. Dolichyl-Phosphate-Mannose-Glycolipid Alpha-Mannosyltransferase (Liver) (EC 2.4.1.130), encoded by ALG3.
- GDP-mannose + 0.1 N,N-Diacetylchitobiosyldiphosphodolichol, Human Uterine Homolog → GDP + H+ + 0.1 Beta-D-Mannosyldiacetylchitobiosyldiphosphodolichol, Human Uterine Homolog in the cytosol. GDPmannose:Chitobiosyldiphosphodolichol Beta-D-Mannosyltransferase (Uterus) (EC 2.4.1.142), encoded by ALG1.
- GDP-mannose + 0.1 Beta-D-Mannosyldiacetylchitobiosyldiphosphodolichol, Human Uterine Homolog → GDP + H+ + 0.1 Alpha-D-Mannosyl-Beta-D-Mannosyl-Diacylchitobiosyldiphosphodolichol, Human Uterine Homolog in the cytosol. Glycolipid 1, 3-Alpha-D-Mannosyltransferase (Uterus) (EC 2.4.1.132), encoded by ALG2.
- GDP-mannose + 0.1 Alpha-D-Mannosyl-Beta-D-Mannosyl-Diacylchitobiosyldiphosphodolichol, Human Uterine Homolog → GDP + H+ + 0.1 (Alpha-D-Mannosyl)2-Beta-D-Mannosyl-Diacetylchitobiosyldiphosphodolichol, Human Uterine Homolog in the cytosol. Glycolipid 1, 6-Alpha-D-Mannosyltransferase (Uterus) (EC 2.4.1.38), no gene assigned.
- GDP-mannose + 0.1 (Alpha-D-Mannosyl)2-Beta-D-Mannosyl-Diacetylchitobiosyldiphosphodolichol, Human Uterine Homolog → GDP + H+ + 0.1 (Alpha-D-Mannosyl)3-Beta-D-Mannosyl-Diacetylchitodiphosphodolichol, Human Uterine Homolog in the cytosol. Glycolipid 1, 2-Alpha-D-Mannosyltransferase (Uterus) (EC 2.4.1.131), no gene assigned.
- GDP-mannose + 0.1 (Alpha-D-Mannosyl)3-Beta-D-Mannosyl-Diacetylchitodiphosphodolichol, Human Uterine Homolog → GDP + H+ + 0.1 (Alpha-D-Mannosyl)4-Beta-D-Mannosyl-Diacetylchitobiosyldiphosphodolichol, Human Uterine Homolog in the cytosol. Glycolipid 1, 2-Alpha-D-Mannosyltransferase (Uterus) (EC 2.4.1.131), no gene assigned.
- (Alpha-D-Mannosyl)4-Beta-D-Mannosyl-Diacetylchitobiosyldiphosphodolichol, Human Uterine Homolog [cytosol] → (Alpha-D-Mannosyl)4-Beta-D-Mannosyl-Diacetylchitobiosyldiphosphodolichol, Human Uterine Homolog [endoplasmic reticulum]. Transport of (Alpha-D-Mannosyl)4-Beta-D-Mannosyl-Diacetylchitobiosyldiphosphodolichol Flippase, no gene assigned.
- 0.1 Dolichyl Phosphate D-Mannose, Human Uterine Homolog + 0.1 (Alpha-D-Mannosyl)4-Beta-D-Mannosyl-Diacetylchitobiosyldiphosphodolichol, Human Uterine Homolog → H+ + 0.1 Dolichyl Phosphate + 0.1 (Alpha-D-Mannosyl)5-Beta-D-Mannosyl-Diacetylchitobiosyldiphosphodolichol, Human Uterine Homolog in the endoplasmic reticulum. Dolichol-Phosphate Phosphohydrolase, Human (Uterus) (EC 3.1.3.51), no gene assigned. PMID 11425794.
- H2O + 0.1 Dolichyl Phosphate → Pi + 0.1 Dolichol, Human Uterine Homolog in the endoplasmic reticulum. Dolichyl-Phosphate-Glucose-Glycolipid Alpha-Glucosyltransferase (Uterus), encoded by ALG10.
- 0.1 Dolichol, Human Uterine Homolog [endoplasmic reticulum] ⇌ 0.1 Dolichol, Human Uterine Homolog [cytosol]. Dolichol Diffusion, Human (Uterus) (EC 3.6.1.43), no gene assigned.
- CTP + 0.1 Dolichol, Human Uterine Homolog → CDP + H+ + 0.1 Dolichyl Phosphate in the cytosol. Dolichol Kinase, Human (Uterus) (EC 2.7.1.108), no gene assigned.
- GDP-mannose + 0.1 Dolichyl Phosphate → GDP + 0.1 Dolichyl Phosphate D-Mannose, Human Uterine Homolog in the cytosol. Dolichyl-Phosphate-Mannose-Glycolipid Alpha-Mannosyltransferase (Uterus) (EC 2.4.1.130), encoded by ALG12.
- 0.1 Dolichyl Phosphate D-Mannose, Human Uterine Homolog [cytosol] → 0.1 Dolichyl Phosphate D-Mannose, Human Uterine Homolog [endoplasmic reticulum]. Dolichol-Phosphate Mannose Flippase (Uterus) (EC 3.1.4.48), no gene assigned. PMID 12137737.
- 0.1 Dolichyl Phosphate D-Mannose, Human Uterine Homolog + 0.1 (Alpha-D-Mannosyl)5-Beta-D-Mannosyl-Diacetylchitobiosyldiphosphodolichol, Human Uterine Homolog → H+ + 0.1 Dolichyl Phosphate + 0.1 (Alpha-D-Mannosyl)6-Beta-D-Mannosyl-Diacetylchitobiosyldiphosphodolichol, Human Uterine Homolog in the endoplasmic reticulum. Dolichyl-Phosphate D-Mannosyltransferase (Uterus) (EC 2.4.1.83), encoded by DPM1 and DPM2 and DPM3. PMID 11420690.
- 0.1 Dolichyl Phosphate D-Mannose, Human Uterine Homolog + 0.1 (Alpha-D-Mannosyl)6-Beta-D-Mannosyl-Diacetylchitobiosyldiphosphodolichol, Human Uterine Homolog → H+ + 0.1 Dolichyl Phosphate + 0.1 (Alpha-D-Mannosyl)7-Beta-D-Mannosyl-Diacetylchitobiosyldiphosphodolichol, Human Uterine Homolog in the endoplasmic reticulum. Dolichyl-Phosphate-Mannose-Glycolipid Alpha-Mannosyltransferase (Uterus) (EC 2.4.1.130), encoded by ALG3.
- 0.1 Dolichyl Phosphate D-Mannose, Human Uterine Homolog + 0.1 (Alpha-D-Mannosyl)7-Beta-D-Mannosyl-Diacetylchitobiosyldiphosphodolichol, Human Uterine Homolog → H+ + 0.1 Dolichyl Phosphate + 0.1 (Alpha-D-Mannosyl)8-Beta-D-Mannosyl-Diacetylchitobiosyldiphosphodolichol, Human Uterine Homolog in the endoplasmic reticulum. Dolichyl-Phosphate-Mannose-Glycolipid Alpha-Mannosyltransferase (Uterus) (EC 2.4.1.130), no gene assigned.
- 0.1 Dolichyl Beta-D-Glucosyl Phosphate, Human Uterine Homolog + 0.1 (Alpha-D-Mannosyl)8-Beta-D-Mannosyl-Diacetylchitobiosyldiphosphodolichol, Human Uterine Homolog → H+ + 0.1 Dolichyl Phosphate + 0.1 Alpha-D-Glucosyl-(Alpha-D-Mannosyl)8-Beta-D-Mannosyl-Diacetylchitobiosyldiphosphodolichol, Human Uterine Homolog in the endoplasmic reticulum. Dolichol Phosphate Flippase (Uterus), no gene assigned. PMID 12137737.
- 0.1 Dolichyl Beta-D-Glucosyl Phosphate, Human Uterine Homolog + 0.1 Alpha-D-Glucosyl-(Alpha-D-Mannosyl)8-Beta-D-Mannosyl-Diacetylchitobiosyldiphosphodolichol, Human Uterine Homolog → H+ + 0.1 Dolichyl Phosphate + 0.1 (Alpha-D-Glucosyl)2-(Alpha-D-Mannosyl)8-Beta-D-Mannosyl-Diacetylchitobiosyldiphosphodolichol, Human Uterine Homolog in the endoplasmic reticulum. Dolichyl-Phosphate-Glucose-Glycolipid Alpha-Glucosyltransferase (Uterus) (EC 2.7.1.108), encoded by ALG6. PMID 10359825.
- 0.1 Dolichyl Beta-D-Glucosyl Phosphate, Human Uterine Homolog + 0.1 (Alpha-D-Glucosyl)2-(Alpha-D-Mannosyl)8-Beta-D-Mannosyl-Diacetylchitobiosyldiphosphodolichol, Human Uterine Homolog → H+ + 0.1 Dolichyl Phosphate + 0.1 (Alpha-D-Glucosyl)3-(Alpha-D-Mannosyl)8-Beta-D-Mannosyl-Diacetylchitobiosyldiphosphodolichol, Human Uterine Homolog in the endoplasmic reticulum. Dolichyl-Phosphate-Glucose-Glycolipid Alpha-Glucosyltransferase (Uterus), encoded by ALG8.
- [protein]-L-asparagine + 0.1 (Alpha-D-Glucosyl)3-(Alpha-D-Mannosyl)8-Beta-D-Mannosyl-Diacetylchitobiosyldiphosphodolichol, Human Uterine Homolog → (alpha-D-Glucosyl)3-(alpha-D-mannosyl)8-beta-D-mannosyl-diacetylchitobiosyl-L-asparagine (protein) + H+ + 0.1 Dolichol Diphosphate, Human Uterine Homolog in the endoplasmic reticulum. Dolichyl-Diphosphooligosaccharide:Protein-L-Asparagine Oligopolysaccharidotransferase (Uterus) (EC 2.4.1.119), encoded by RPN2 and DAD1 and RPN1 and DDOST. PMID 8413235, 9367678.
- H2O + 0.1 Dolichol Diphosphate, Human Uterine Homolog → H+ + Pi + 0.1 Dolichyl Phosphate in the endoplasmic reticulum. Dolichyl-Diphosphate Phosphohydrolase, Human (Uterus) (EC 3.6.1.43), encoded by DOLPP1. PMID 12137737.
- UDP-N-acetylglucosamine + 0.1 Dolichyl Phosphate → UMP + 0.1 N-Acetyl-D-Glucosaminyldiphosphodolichol, Human Uterine Homolog in the cytosol. UDP-GlcNac:Dolichol-Phosphate GlcNac Phosphotransferase (Uterus) (EC 2.7.8.15), encoded by DPAGT1.
- UDP-N-acetylglucosamine + 0.1 N-Acetyl-D-Glucosaminyldiphosphodolichol, Human Uterine Homolog → H+ + UDP + 0.1 N,N-Diacetylchitobiosyldiphosphodolichol, Human Uterine Homolog in the cytosol. UDP-GlcNac:N-Acetyl-D-Glucosaminyl Diphosphodolichol N-Acetyl-D-Glucosaminyltransferase (Uterus) (EC 2.4.1.141), no gene assigned.
- UDP-glucose + 0.1 Dolichyl Phosphate → UDP + 0.1 Dolichyl Beta-D-Glucosyl Phosphate, Human Uterine Homolog in the cytosol. UDPglucose:Dolichyl-Phosphate Beta-D-Glucosyltransferase (Uterus) (EC 2.4.1.117), encoded by ALG5. PMID 10359825, 8280060.
- 0.1 Dolichyl Beta-D-Glucosyl Phosphate, Human Uterine Homolog [cytosol] → 0.1 Dolichyl Beta-D-Glucosyl Phosphate, Human Uterine Homolog [endoplasmic reticulum]. Dolichyl Beta-D-Glucosyl Phosphate Flippase (Uterus), no gene assigned. PMID 12137737.

Genes: GGPS1, FDPS, DHDDS, DOLPP1, ALG10, DOLK, DPAGT1, ALG13, ALG14, ALG1, ALG2, ALG11, DPM1, DPM2, DPM3, ALG3, ALG9, ALG12, ALG5, ALG6, ALG8, ALG10B, RPN2, DAD1, STT3A, RPN1, DDOST, TUSC3, STT3B, MOGS, GANAB, MAN1A1, MAN1B1, MAN1A2, MGAT1, MAN2A1, MAN2A2, MGAT2, MGAT4A, MGAT4B, MGAT5, FUT8, B4GALT1, B4GALT2, B4GALT5, B4GALT3, MAN2B2, MAN2B1, MAN2C1, MANBA, AGA, ENGASE, CTSA, NEU3, GLB1, NEU1, GALNS, HEXB, HEXD, HEXA, FUCA2, FUCA1